Pathway: Biotin metabolism - Burkholderia vietnamiensis LMG 10929
KEGG pathway bve00780
Organism: Burkholderia vietnamiensis LMG 10929 (Prokaryotes > Bacteria > Betaproteobacteria > Burkholderia)
Genes are placed on KEGG's reference pathway by orthology. The organism may not use every step.
Class: Metabolism > Metabolism of cofactors and vitamins

Biotin (vitamin H or vitamin B7) is the essential cofactor of biotin-dependent carboxylases, such as pyruvate carboxylase and acetyl-CoA carboxylase. Mammals cannot synthesize biotin, while in bacteria, fungi, and plants it is synthesized from pimelate thioester through different pathways. In E. coli and many organisms, pimelate thioester is derived from malonyl-ACP. The pathway starts with the methylation to malonyl-ACP methyl ester, followed by the fatty acid chain elongation cycle to form pimeloyl-ACP methyl ester, which is then demethylated to form pimeloyl-ACP. Pimeloyl-ACP is converted to biotin through the final four steps in the biotin bicyclic ring assembly, which are conserved among biotin-producing organisms. In B. subtilis, biotin is derived from pimeloyl-ACP formed by oxidative cleavage of long-chain acyl-ACPs. Some bacteria synthesize biotin from pimeloyl-CoA derived from pimelate. Biotin is covalently attached to biotin-dependent carboxylase by biotin protein ligase, also known as holocarboxylase synthase in mammals, to form an active holocarboxylase. After degradation of the biotinylated carboxylase into biocytin, it is further degraded by biotinidase to release free biotin, which is recycled in holocarboxylase synthesis. Biotin is catabolized by beta-oxidation of the valeric acid side chain or oxidation of sulfur in the heterocyclic ring.

Biotin biosynthesis, pimeloyl-ACP/CoA => biotin (module M00123, complete in this genome)
Step 1: Pimeloyl-[acyl-carrier protein] => 8-Amino-7-oxononanoate. Pimeloyl-[acyl-carrier protein] + L-Alanine <=> 8-Amino-7-oxononanoate + Acyl-carrier protein + CO2 (R10124, EC 2.3.1.47). Catalysed by 8-amino-7-oxononanoate synthase: bioF (AK36_975).
Step 2: New starting compound: Pimeloyl-CoA => 8-Amino-7-oxononanoate. Pimeloyl-CoA + L-Alanine <=> 8-Amino-7-oxononanoate + CoA + CO2 (R03210, EC 2.3.1.47). Catalysed by 8-amino-7-oxononanoate synthase: bioF.
Step 3: 8-Amino-7-oxononanoate => 7,8-Diaminononanoate. S-Adenosyl-L-methionine + 8-Amino-7-oxononanoate <=> S-Adenosyl-4-methylthio-2-oxobutanoate + 7,8-Diaminononanoate (R03231, EC 2.6.1.62). Catalysed by adenosylmethionine---8-amino-7-oxononanoate aminotransferase: bioA (AK36_976).
Step 4: 7,8-Diaminononanoate => Dethiobiotin. ATP + 7,8-Diaminononanoate + CO2 <=> ADP + Orthophosphate + Dethiobiotin (R03182, EC 6.3.3.3). Catalysed by dethiobiotin synthetase: bioD (AK36_974).
Step 5: Dethiobiotin => Biotin. Dethiobiotin + Sulfur donor + 2 S-Adenosyl-L-methionine + 2 e- + 2 H+ <=> Biotin + 2 L-Methionine + 2 5'-Deoxyadenosine (R01078, EC 2.8.1.6). Catalysed by biotin synthase: bioB (AK36_973).

Pimeloyl-ACP biosynthesis, BioC-BioH pathway, malonyl-ACP => pimeloyl-ACP (module M00572, partly present)
Step 1: Malonyl-[acyl-carrier protein] => Malonyl-[acp] methyl ester. S-Adenosyl-L-methionine + Malonyl-[acyl-carrier protein] <=> S-Adenosyl-L-homocysteine + Malonyl-[acp] methyl ester (R09543, EC 2.1.1.197). Catalysed by malonyl-CoA O-methyltransferase: AK36_1052.
Step 2: Malonyl-[acp] methyl ester => 3-Ketoglutaryl-[acp] methyl ester. Malonyl-[acp] methyl ester + Malonyl-[acyl-carrier protein] <=> 3-Ketoglutaryl-[acp] methyl ester + CO2 + Acyl-carrier protein (R10115, EC 2.3.1.179, 2.3.1.41). Catalysed by 3-oxoacyl-[acyl-carrier-protein] synthase I: AK36_1131, AK36_5441, AK36_5445; 3-oxoacyl-[acyl-carrier-protein] synthase II: fabF (AK36_2811), fabF (AK36_4697), AK36_5444.
Step 3: 3-Ketoglutaryl-[acp] methyl ester => 3-Hydroxyglutaryl-[acp] methyl ester. 3-Ketoglutaryl-[acp] methyl ester + NADPH + H+ <=> 3-Hydroxyglutaryl-[acp] methyl ester + NADP+ (R10116, EC 1.1.1.100). Catalysed by 3-oxoacyl-[acyl-carrier protein] reductase: AK36_1139, AK36_1411, AK36_1487, AK36_1589, AK36_2561, fabG (AK36_2813), AK36_5443, AK36_5777.
Step 4: 3-Hydroxyglutaryl-[acp] methyl ester => Enoylglutaryl-[acp] methyl ester. 3-Hydroxyglutaryl-[acp] methyl ester <=> Enoylglutaryl-[acp] methyl ester + H2O (R10117, EC 4.2.1.59). Catalysed by 3-hydroxyacyl-[acyl-carrier-protein] dehydratase: fabZ (AK36_1890).
Step 5: Enoylglutaryl-[acp] methyl ester => Glutaryl-[acp] methyl ester. Reaction R10118. No gene is listed for this step.
Step 6: Glutaryl-[acp] methyl ester => 3-Ketopimeloyl-[acp] methyl ester. Glutaryl-[acp] methyl ester + Malonyl-[acyl-carrier protein] <=> 3-Ketopimeloyl-[acp] methyl ester + CO2 + Acyl-carrier protein (R10119, EC 2.3.1.179, 2.3.1.41). Catalysed by 3-oxoacyl-[acyl-carrier-protein] synthase I: AK36_1131, AK36_5441, AK36_5445; 3-oxoacyl-[acyl-carrier-protein] synthase II: fabF, AK36_5444.
Step 7: 3-Ketopimeloyl-[acp] methyl ester => 3-Hydroxypimeloyl-[acp] methyl ester. 3-Ketopimeloyl-[acp] methyl ester + NADPH + H+ <=> 3-Hydroxypimeloyl-[acp] methyl ester + NADP+ (R10120, EC 1.1.1.100). Catalysed by 3-oxoacyl-[acyl-carrier protein] reductase: AK36_1139, AK36_1411, AK36_1487, AK36_1589, AK36_2561, fabG, AK36_5443, AK36_5777.
Step 8: 3-Hydroxypimeloyl-[acp] methyl ester => Enoylpimeloyl-[acp] methyl ester. 3-Hydroxypimeloyl-[acp] methyl ester <=> Enoylpimeloyl-[acp] methyl ester + H2O (R10121, EC 4.2.1.59). Catalysed by 3-hydroxyacyl-[acyl-carrier-protein] dehydratase: fabZ.
Step 9: Enoylpimeloyl-[acp] methyl ester => Pimeloyl-[acyl-carrier protein] methyl ester. Reaction R10122. No gene is listed for this step.
Step 10: Pimeloyl-[acyl-carrier protein] methyl ester => Pimeloyl-[acyl-carrier protein]. Reaction R09725. No gene is listed for this step.

Further reactions
- 8-Amino-7-(carboxyamino)nonanoate => Dethiobiotin. 8-Amino-7-(carboxyamino)nonanoate + ATP <=> Dethiobiotin + ADP + Orthophosphate (R12934, EC 6.3.3.3). Catalysed by dethiobiotin synthetase: bioD.
- Biotin => Biotinyl-5'-AMP. ATP + Biotin <=> Diphosphate + Biotinyl-5'-AMP (R01074, EC 6.3.4.15). Catalysed by BirA family transcriptional regulator, biotin operon repressor / biotin---[acetyl-CoA-carboxylase] ligase: AK36_1002.
- Biotinyl-5'-AMP => Holo-[carboxylase]. Biotinyl-5'-AMP + Apo-[carboxylase] <=> AMP + Holo-[carboxylase] (R05145, EC 6.3.4.15). Catalysed by BirA family transcriptional regulator, biotin operon repressor / biotin---[acetyl-CoA-carboxylase] ligase: AK36_1002.

Modules complete in this genome
- Biotin biosynthesis, pimeloyl-ACP/CoA => biotin (M00123)
